# Glycerophospholipid metabolism - Rhizobium sp. Y9
KEGG pathway rhiy00564
Organism: Rhizobium sp. Y9 (Prokaryotes > Bacteria > Alphaproteobacteria > Rhizobium)
Projected from a reference pathway through KEGG orthologs, so not all of it need apply to this organism.
Only part of this genome's gene assignments is listed here.
Class: Metabolism > Lipid metabolism

Phosphatidylcholine (PC) biosynthesis, PE => PC (module M00091, complete in this genome)
1. Phosphatidylethanolamine => Phosphatidyl-N-methylethanolamine. S-Adenosyl-L-methionine + Phosphatidylethanolamine <=> S-Adenosyl-L-homocysteine + Phosphatidyl-N-methylethanolamine (R02056, EC 2.1.1.17). Catalysed by phosphatidylethanolamine/phosphatidyl-N-methylethanolamine N-methyltransferase: BLX90_13040, BLX90_22170.
2. Phosphatidyl-N-methylethanolamine => Phosphatidyl-N-dimethylethanolamine. S-Adenosyl-L-methionine + Phosphatidyl-N-methylethanolamine <=> S-Adenosyl-L-homocysteine + Phosphatidyl-N-dimethylethanolamine (R03424, EC 2.1.1.71). Catalysed by phosphatidylethanolamine/phosphatidyl-N-methylethanolamine N-methyltransferase: BLX90_13040, BLX90_22170.
3. Phosphatidyl-N-dimethylethanolamine => Phosphatidylcholine. S-Adenosyl-L-methionine + Phosphatidyl-N-dimethylethanolamine <=> S-Adenosyl-L-homocysteine + Phosphatidylcholine (R01320, EC 2.1.1.71). Catalysed by phosphatidylethanolamine/phosphatidyl-N-methylethanolamine N-methyltransferase: BLX90_13040, BLX90_22170.

Phosphatidylethanolamine (PE) biosynthesis, PA => PS => PE (module M00093, complete in this genome)
1. Phosphatidate => CDP-diacylglycerol. CTP + Phosphatidate <=> Diphosphate + CDP-diacylglycerol (R01799, EC 2.7.7.41). Catalysed by phosphatidate cytidylyltransferase: BLX90_05050.
2. CDP-diacylglycerol => Phosphatidylserine. CDP-diacylglycerol + L-Serine <=> CMP + Phosphatidylserine (R01800, EC 2.7.8.8). Catalysed by CDP-diacylglycerol---serine O-phosphatidyltransferase: BLX90_03580.
3. Phosphatidylserine => Phosphatidylethanolamine. Phosphatidylserine <=> Phosphatidylethanolamine + CO2 (R02055, EC 4.1.1.65). Catalysed by phosphatidylserine decarboxylase: BLX90_03585.

Further reactions
  1,2-Diacyl-sn-glycerol => Phosphatidate. ATP + 1,2-Diacyl-sn-glycerol <=> ADP + Phosphatidate (R02240, EC 2.7.1.107). Catalysed by diacylglycerol kinase (ATP): BLX90_07255.
  sn-Glycerol 3-phosphate <=> Glycerone phosphate. sn-Glycerol 3-phosphate + NAD+ <=> Glycerone phosphate + NADH + H+ (R00842, EC 1.1.1.94). Catalysed by glycerol-3-phosphate dehydrogenase (NAD(P)+): BLX90_10730.
  1-Acyl-sn-glycerol 3-phosphate => Phosphatidate. Phosphatidate + CoA <=> 1-Acyl-sn-glycerol 3-phosphate + Acyl-CoA (R02241, EC 2.3.1.51). Catalysed by 1-acyl-sn-glycerol-3-phosphate acyltransferase: BLX90_16250.
  sn-Glycerol 3-phosphate <=> Glycerone phosphate. sn-Glycerol 3-phosphate + NADP+ <=> Glycerone phosphate + NADPH + H+ (R00844, EC 1.1.1.94). Catalysed by glycerol-3-phosphate dehydrogenase (NAD(P)+): BLX90_10730.
  sn-Glycerol 3-phosphate <=> Glycerone phosphate. sn-Glycerol 3-phosphate + FAD <=> Glycerone phosphate + FADH2 (R00848, EC 1.1.5.3). Catalysed by glycerol-3-phosphate dehydrogenase: BLX90_15265, BLX90_16100, BLX90_18115, BLX90_18220.
  sn-Glycerol 3-phosphate => 1-Acyl-sn-glycerol 3-phosphate. Acyl phosphate + sn-Glycerol 3-phosphate <=> 1-Acyl-sn-glycerol 3-phosphate + Orthophosphate (R12241, EC 2.3.1.275). Catalysed by acyl phosphate:glycerol-3-phosphate acyltransferase: BLX90_04700.
  CDP-diacylglycerol => Phosphatidylglycerophosphate. CDP-diacylglycerol + sn-Glycerol 3-phosphate <=> CMP + Phosphatidylglycerophosphate (R01801, EC 2.7.8.5). Catalysed by CDP-diacylglycerol---glycerol-3-phosphate 3-phosphatidyltransferase: BLX90_03895.
  Phosphatidylglycerol => Cardiolipin. 2 Phosphatidylglycerol <=> Cardiolipin + Glycerol (R07390, EC 2.7.8.-). Catalysed by cardiolipin synthase A/B: BLX90_09910.
  CDP-diacylglycerol => Phosphatidylcholine. CDP-diacylglycerol + Choline <=> CMP + Phosphatidylcholine (R05794, EC 2.7.8.24). Catalysed by phosphatidylcholine synthase: BLX90_06800.

Other genes on the map
  BLX90_18170: lysophospholipase [K01048; EC 3.1.1.5]

Modules complete in this genome
  Phosphatidylcholine (PC) biosynthesis, PE => PC (M00091)
  Phosphatidylethanolamine (PE) biosynthesis, PA => PS => PE (M00093)
